Pathway: Ribosome - Bacillus subtilis subsp. subtilis JH642
KEGG pathway bsul03010
Organism: Bacillus subtilis subsp. subtilis JH642 (Prokaryotes > Bacteria > Bacilli > Bacillus)
Genes are placed on KEGG's reference pathway by orthology. The organism may not use every step.
Class: Genetic Information Processing > Translation

Genes:
* BSUA_00030: 16S ribosomal RNA [K01977]
* BSUA_00187: 16S ribosomal RNA [K01977]
* BSUA_00196: 16S ribosomal RNA [K01977]
* BSUA_00011: 23S ribosomal RNA [K01980]
* BSUA_00188: 23S ribosomal RNA [K01980]
* BSUA_00652: 23S ribosomal RNA [K01980]
* BSUA_00110: 5S ribosomal RNA [K01985]
* BSUA_00201: 5S ribosomal RNA [K01985]
* rplA (BSUA_00131): large subunit ribosomal protein L1 [K02863]
* rplJ (BSUA_00132): large subunit ribosomal protein L10 [K02864]
* rplK (BSUA_00130): large subunit ribosomal protein L11 [K02867]
* rplM (BSUA_00178): large subunit ribosomal protein L13 [K02871]
* rplNA (BSUA_00154): large subunit ribosomal protein L14 [K02874]
* rplO (BSUA_00163): large subunit ribosomal protein L15 [K02876]
* rplP (BSUA_00151): large subunit ribosomal protein L16 [K02878]
* rplQ (BSUA_00173): large subunit ribosomal protein L17 [K02879]
* rplR (BSUA_00160): large subunit ribosomal protein L18 [K02881]
* rplS (BSUA_01735): large subunit ribosomal protein L19 [K02884]
* rplB (BSUA_00147): 50S ribosomal protein L2 [K02886]
* rplT (BSUA_03073): large subunit ribosomal protein L20 [K02887]
* rplU (BSUA_02982): large subunit ribosomal protein L21 [K02888]
* rplV (BSUA_00149): large subunit ribosomal protein L22 [K02890]
* rplW (BSUA_00146): large subunit ribosomal protein L23 [K02892]
* rplX (BSUA_00155): large subunit ribosomal protein L24 [K02895]
* ctc (BSUA_00063): large subunit ribosomal protein L25 [K02897]
* rpmA (BSUA_02980): large subunit ribosomal protein L27 [K02899]
* rpmB (BSUA_01713): large subunit ribosomal protein L28 [K02902]
* rpmC (BSUA_00152): large subunit ribosomal protein L29 [K02904]
* rplC (BSUA_00144): large subunit ribosomal protein L3 [K02906]
* rpmD (BSUA_00162): large subunit ribosomal protein L30 [K02907]
* rpmEB (BSUA_03260): large subunit ribosomal protein L31 [K02909]
* rpmEA (BSUA_03942): large subunit ribosomal protein L31 [K02909]
* rpmF (BSUA_01638): large subunit ribosomal protein L32 [K02911]
* rpmGB (BSUA_00127): large subunit ribosomal protein L33 [K02913]
* rpmGA (BSUA_02667): large subunit ribosomal protein L33 [K02913]
* rpmH (BSUA_04361): large subunit ribosomal protein L34 [K02914]
* rpmI (BSUA_03074): large subunit ribosomal protein L35 [K02916]
* rpmJ (BSUA_00169): large subunit ribosomal protein L36 [K02919]
* rplD (BSUA_00145): large subunit ribosomal protein L4 [K02926]
* rplE (BSUA_00156): large subunit ribosomal protein L5 [K02931]
* rplF (BSUA_00159): large subunit ribosomal protein L6 [K02933]
* rplL (BSUA_00133): large subunit ribosomal protein L7/L12 [K02935]
* rplI (BSUA_04301): large subunit ribosomal protein L9 [K02939]
* ypfD (BSUA_02457): small subunit ribosomal protein S1 [K02945]
* rpsJ (BSUA_00143): small subunit ribosomal protein S10 [K02946]
* rpsK (BSUA_00171): small subunit ribosomal protein S11 [K02948]
* rpsL (BSUA_00138): small subunit ribosomal protein S12 [K02950]
* rpsM (BSUA_00170): small subunit ribosomal protein S13 [K02952]
* rpsNA (BSUA_00157): small subunit ribosomal protein S14 [K02954]
* rpsNB (BSUA_00982): small subunit ribosomal protein S14 [K02954]
* rpsO (BSUA_01800): small subunit ribosomal protein S15 [K02956]
* rpsP (BSUA_01730): small subunit ribosomal protein S16 [K02959]
* rpsQ (BSUA_00153): small subunit ribosomal protein S17 [K02961]
* rpsR (BSUA_04343): small subunit ribosomal protein S18 [K02963]
* rpsS (BSUA_00148): small subunit ribosomal protein S19 [K02965]
* rpsB (BSUA_01781): small subunit ribosomal protein S2 [K02967]
* rpsT (BSUA_02732): small subunit ribosomal protein S20 [K02968]
* rpsU (BSUA_02718): small subunit ribosomal protein S21 [K02970]
* rpsC (BSUA_00150): small subunit ribosomal protein S3 [K02982]
* rpsD (BSUA_03156): small subunit ribosomal protein S4 [K02986]
* rpsE (BSUA_00161): small subunit ribosomal protein S5 [K02988]
* rpsF (BSUA_04345): small subunit ribosomal protein S6 [K02990]
* rpsG (BSUA_00139): small subunit ribosomal protein S7 [K02992]
* rpsH (BSUA_00158): small subunit ribosomal protein S8 [K02994]
* rpsI (BSUA_00179): small subunit ribosomal protein S9 [K02996]
* rplGB (BSUA_00137): large subunit ribosomal protein L7A [K07590]
